AGORA2 Escherichia coli B185: Lysine metabolism
Organism: Escherichia coli B185
20 reactions and 21 genes.

1. Lysine biosynthesis AAA pathway 2/AcetylCoA to Lysine (ACCOALYS2)
   N2-Acetyl-L-aminoadipyl-delta-phosphate + NADPH => N2-Acetyl-L-aminoadipate semialdehyde + NADP+ + phosphate  (cytosol)
   Genes: ECDG_RS06230 or WP_000799958.1

2. N2-(D-1-carboxylethyl)-L-lysine:NADP+ oxidoreductase (L-lysine-forming) (CELYSOR)
   H2O + Lysopine + NADP+ <=> H+ + L-lysine + NADPH + Pyruvate  (cytosol)
   Genes: WP_001295331.1 or ECDG_RS21870

3. Lysine 2,3-aminomutase (EC 5.4.3.2) (LYSAM)
   L-lysine <=> (3S)-3,6-Diaminohexanoate  (cytosol)
   Genes: ECDG_RS02265

4. lysine decarboxylase (LYSDC), EC 4.1.1.18
   H+ + L-lysine => 1,5-Diaminopentane + CO2  (cytosol)
   Genes: (WP_000978649.1 or WP_032213279.1) or ECDG_RS02340 or ECDG_RS00175

5. Cadaverine aminotranferase (DAPAT)
   1,5-Diaminopentane + 2-Oxoglutarate => L-glutamate + H2O + H+ + Piperideine  (cytosol)

6. 5-aminopentanoate:2-oxoglutarate aminotransferase (APTNAT), EC 2.6.1.48
   5-Aminopentanoate + 2-Oxoglutarate <=> L-glutamate + 5-Oxopentanoate  (cytosol)

7. succinyldiaminopimelate transaminase (SDPTA), EC 2.6.1.17
   2-Oxoglutarate + N-Succinyl-LL-2,6-diaminoheptanedioate <=> L-glutamate + N-Succinyl-2-L-amino-6-oxoheptanedioate  (cytosol)
   Genes: 550676.3.3489_8.peg

8. glutarate-semialdehyde:NAD+ oxidoreductase (OXPTNDH), EC 1.2.1.20
   H2O + NAD+ + 5-Oxopentanoate <=> Glutarate + 2 H+ + NADH  (cytosol)

9. glutaryl-CoA synthetase (GLCOAS), EC 6.2.1.6
   ATP + CoA + Glutarate => ADP + glutaryl-CoA(5-) + phosphate  (cytosol)

10. Piperideine dehydrogenase (PPRDNDH), EC 1.5.1
   2 H2O + NAD+ + Piperideine => 5-Aminopentanoate + H+ + NADH  (cytosol)

11. Lysine racemase (LYSR)
   L-lysine <=> D-lysine  (cytosol)
   Genes: ECDG_RS03915 or ECDG_RS12115

12. 4-hydroxy-tetrahydrodipicolinate synthase (4HTHDS)
   L-Aspartate 4-semialdehyde + Pyruvate <=> 4-hydroxy-tetrahydrodipicolinate + H2O + H+  (cytosol)
   Genes: 550676.3.1673.peg

13. 4-hydroxy-tetrahydrodipicolinate reductase (4HTHDR)
   4-hydroxy-tetrahydrodipicolinate + H+ + NADH <=> H2O + NAD+ + 2,3,4,5-Tetrahydrodipicolinate  (cytosol)
   Genes: 550676.3.4693.peg

14. tetrahydrodipicolinate succinylase (THDPS), EC 2.3.1.117
   H2O + Succinyl-CoA + 2,3,4,5-Tetrahydrodipicolinate => CoA + N-Succinyl-2-L-amino-6-oxoheptanedioate  (cytosol)
   Genes: 550676.3.4849.peg

15. N-acetyl-L,L-diaminopimelate deacetylase (DAPDA), EC 3.5.1.47
   H2O + N6-Acetyl-LL-2,6-diaminoheptanedioate <=> LL-2,6-Diaminoheptanedioate + Acetate  (cytosol)
   Genes: 550676.3.4016_17.peg

16. diaminopimelate epimerase (DAPE), EC 5.1.1.7
   LL-2,6-Diaminoheptanedioate <=> meso-2,6-Diaminoheptanedioate  (cytosol)
   Genes: ECDG_RS04095 or WP_001160654.1

17. diaminopimelate decarboxylase (DAPDC), EC 4.1.1.20
   meso-2,6-Diaminoheptanedioate + H+ => CO2 + L-lysine  (cytosol)
   Genes: 550676.3.2453_21.peg

18. HMR 6975 (HMR_6975), EC 2.1.1.43
   S-Adenosyl-L-methionine + Peptidyl-L-lysine => Protein N6-Methyl-L-Lysine + S-Adenosyl-L-homocysteine  (cytosol)
   Genes: ECDG_RS12645

19. S-Adenosyl-L-Methionine:Cytochrome-C-L-Lysine N6-Methyltransferase (HMR_6976), EC 2.1.1.43
   Protein N6-Methyl-L-Lysine + S-Adenosyl-L-methionine => Protein N6,N6-dimethyl-L-lysine + S-Adenosyl-L-homocysteine  (cytosol)
   Genes: ECDG_RS12645

20. succinyl-diaminopimelate desuccinylase (SDPDS), EC 3.5.1.18
   H2O + N-Succinyl-LL-2,6-diaminoheptanedioate => LL-2,6-Diaminoheptanedioate + Succinate  (cytosol)
   Genes: 550676.3.1665.peg

Genes: 550676.3.4693.peg, 550676.3.1673.peg, ECDG_RS06230, WP_000799958.1, WP_001295331.1, ECDG_RS21870, 550676.3.4016_17.peg, 550676.3.2453_21.peg, ECDG_RS04095, WP_001160654.1, ECDG_RS12645, ECDG_RS02265, WP_000978649.1, WP_032213279.1, ECDG_RS02340, ECDG_RS00175, ECDG_RS03915, ECDG_RS12115, 550676.3.1665.peg, 550676.3.3489_8.peg, 550676.3.4849.peg